Organism: Rattus norvegicus
Category: Metabolic

## Description
A triglyceride (TG, triacylglycerol, TAG, or triacylglyceride) is an ester derived from glycerol and three fatty acids. Triglycerides are the main constituents of body fat in humans and other animals, as well as vegetable fat. They are also present in the blood to enable the bidirectional transference of adipose fat and blood glucose from the liver, and are a major component of human skin oils (Wikipedia). De novo biosynthesis of triglycerides is also known as the phosphatidic acid pathway, and it is mainly associated with the liver and adipose tissue. All membrane-localized enzymes are coloured dark green in the image. First, dihydroxyacetone phosphate (or glycerone phosphate) from glycolysis is used by the cytosolic enzyme glycerol-3-phosphate dehydrogenase [NAD(+)] to synthesize sn-glycerol 3-phosphate. Second, the mitochondrial outer membrane enzyme glycerol-3-phosphate acyltransferase esterifies an acyl-group to the sn-1 position of sn-glycerol 3-phosphate to form 1-acyl-sn-glycerol 3-phosphate (lysophosphatidic acid or LPA). The next three steps are localized to the endoplasmic reticulum membrane. The enzyme 1-acyl-sn-glycerol-3-phosphate acyltransferase converts LPA into phosphatidic acid (1,2-diacyl-sn-glycerol 3-phosphate) by esterifying an acyl-group to the sn-2 position of the glycerol backbone. Next, magnesium-dependent phosphatidate phosphatase catalyzes the conversion of phosphatidic acid into diacylglycerol. Last, the enzyme diacylglycerol O-acyltransferase synthesizes triacylglycerol from diacylglycerol and a fatty acyl-CoA.

## Reactions
1. NADH + Dihydroxyacetone phosphate + Hydrogen Ion => NAD + Glycerol 3-phosphate; catalyst: Glycerol-3-phosphate dehydrogenase [NAD(+)], cytoplasmic (Gpd1l)
2. Heneicosanoyl-CoA + Glycerol 3-phosphate => Coenzyme A + LPA(21:0/0:0); catalyst: Glycerol-3-phosphate acyltransferase 2, mitochondrial (Gpat2)
3. Transport: LPA(21:0/0:0) [Mitochondrial Outer Membrane] => LPA(21:0/0:0) [Endoplasmic Reticulum Membrane]
4. LPA(21:0/0:0) + Isotridecanoyl-CoA => Coenzyme A + PA(21:0/i-13:0); catalyst: 1-acylglycerol-3-phosphate O-acyltransferase 1
5. PA(21:0/i-13:0) + Water => Phosphate + DG(21:0/i-13:0/0:0); catalyst: Lipin 2
6. Isoeicosanoyl-CoA + DG(21:0/i-13:0/0:0) => Coenzyme A + TG(21:0/i-13:0/i-20:0); catalyst: Diacylglycerol O-acyltransferase (Dgat1)

## Linked pathways
Glycolysis via Dihydroxyacetone phosphate

## Proteins
Glycerol-3-phosphate dehydrogenase [NAD(+)] (Gpd1l, D3ZAP9); Glycerol-3-phosphate acyltransferase 2, mitochondrial (Gpat2, D3ZI76); 1-acylglycerol-3-phosphate O-acyltransferase 1; Lipin 2; Diacylglycerol O-acyltransferase 1 (Dgat1, Q9ERM3)

## Metabolites
Coenzyme A; DG(21:0/i-13:0/0:0); Dihydroxyacetone phosphate; Glycerol 3-phosphate; Heneicosanoyl-CoA; Hydrogen Ion; Isoeicosanoyl-CoA; Isotridecanoyl-CoA; LPA(21:0/0:0); NAD; NADH; PA(21:0/i-13:0); Phosphate; TG(21:0/i-13:0/i-20:0); Water

Pathway: De Novo Triacylglycerol Biosynthesis TG(21:0/i-13:0/i-20:0) (SMP0105994, PW107035)